Porphyrin metabolism - Methanothermobacter sp. KEPCO-1
KEGG pathway metk00860
Organism: Methanothermobacter sp. KEPCO-1 (Prokaryotes > Archaea > Methanobacteriota > Methanothermobacter)
Genes are placed on KEGG's reference pathway by orthology. The organism may not use every step.
Only part of this genome's gene assignments is listed here.
Class: Metabolism > Metabolism of cofactors and vitamins

[Cobalamin biosynthesis, anaerobic, uroporphyrinogen III => sirohydrochlorin => cobyrinate a,c-diamide (module M00924, partly present)]
1. Uroporphyrinogen III => Precorrin 2. 2 S-Adenosyl-L-methionine + Uroporphyrinogen III <=> 2 S-Adenosyl-L-homocysteine + Precorrin 2 (R03194, EC 2.1.1.107). Catalysed by uroporphyrin-III C-methyltransferase: cobA (FVF72_01455).
2. Precorrin 2 => Sirohydrochlorin. Reaction R03947.
3. Sirohydrochlorin => Cobalt-sirohydrochlorin. Sirohydrochlorin + Cobalt ion <=> Cobalt-sirohydrochlorin + 2 H+ (R05807, EC 4.99.1.3). Catalysed by sirohydrochlorin cobalto/nickelchelatase: cfbA (FVF72_04600).
4. Cobalt-sirohydrochlorin => Cobalt-factor III. Cobalt-sirohydrochlorin + S-Adenosyl-L-methionine <=> Cobalt-factor III + S-Adenosyl-L-homocysteine (R05808, EC 2.1.1.151). Catalysed by precorrin-2/cobalt-factor-2 C20-methyltransferase: cobI (FVF72_04825).
5. Cobalt-factor III => Cobalt-precorrin 4. S-Adenosyl-L-methionine + Cobalt-factor III + Reduced acceptor <=> S-Adenosyl-L-homocysteine + Cobalt-precorrin 4 + Acceptor (R11580, EC 2.1.1.272). Catalysed by precorrin-3B C17-methyltransferase / cobalt-factor III methyltransferase: cobJ (FVF72_04570).
6. Cobalt-precorrin 4 => Cobalt-precorrin 5A. Cobalt-precorrin 4 + S-Adenosyl-L-methionine <=> Cobalt-precorrin 5A + S-Adenosyl-L-homocysteine (R05810, EC 2.1.1.271). Catalysed by precorrin-4/cobalt-precorrin-4 C11-methyltransferase: cobM (FVF72_08555).
7. Cobalt-precorrin 5A => Cobalt-precorrin 5B. Reaction R07772.
8. Cobalt-precorrin 5B => Cobalt-precorrin 6. Cobalt-precorrin 5B + S-Adenosyl-L-methionine <=> Cobalt-precorrin 6 + S-Adenosyl-L-homocysteine (R07773, EC 2.1.1.195). Catalysed by cobalt-precorrin-5B (C1)-methyltransferase: cbiD (FVF72_07505).
9. Cobalt-precorrin 6 => Cobalt-dihydro-precorrin 6. Cobalt-precorrin 6 + NADH + H+ <=> Cobalt-dihydro-precorrin 6 + NAD+ (R05812, EC 1.3.1.106). Catalysed by precorrin-6A/cobalt-precorrin-6A reductase: cobK (FVF72_06600).
10. Cobalt-dihydro-precorrin 6 => Cobalt-precorrin 7. Cobalt-dihydro-precorrin 6 + S-Adenosyl-L-methionine <=> Cobalt-precorrin 7 + S-Adenosyl-L-homocysteine + CO2 (R07774, EC 2.1.1.196). Catalysed by cobalt-precorrin-6B (C15)-methyltransferase: cbiT (FVF72_01575).
11. Cobalt-precorrin 7 => Cobalt-precorrin 8. Cobalt-precorrin 7 + S-Adenosyl-L-methionine <=> Cobalt-precorrin 8 + S-Adenosyl-L-homocysteine (R07775, EC 2.1.1.289). Catalysed by cobalt-precorrin-7 (C5)-methyltransferase: FVF72_04045.
12. Cobalt-precorrin 8 => Cobyrinate. Reaction R05814.
13. Cobyrinate => Cob(II)yrinate a,c diamide. Cobyrinate + 2 L-Glutamine + 2 ATP + 2 H2O <=> Cob(II)yrinate a,c diamide + 2 L-Glutamate + 2 ADP + 2 Orthophosphate (R05815, EC 6.3.5.11). Catalysed by cobyrinic acid a,c-diamide synthase: cfbB (FVF72_04305).

[Cobalamin biosynthesis, aerobic, uroporphyrinogen III => precorrin 2 => cobyrinate a,c-diamide (module M00925, partly present)]
1. Uroporphyrinogen III => Precorrin 2. Reaction R03194 (cobA), as in step 1 of module M00924.
2. Precorrin 2 => Precorrin 3A. S-Adenosyl-L-methionine + Precorrin 2 <=> S-Adenosyl-L-homocysteine + Precorrin 3A + H+ (R03948, EC 2.1.1.130). Catalysed by precorrin-2/cobalt-factor-2 C20-methyltransferase: cobI.
3. Precorrin 3A => Precorrin 3B. Reaction R05217.
4. Precorrin 3B => Precorrin 4. S-Adenosyl-L-methionine + Precorrin 3B <=> S-Adenosyl-L-homocysteine + Precorrin 4 (R05180, EC 2.1.1.131). Catalysed by precorrin-3B C17-methyltransferase / cobalt-factor III methyltransferase: cobJ.
5. Precorrin 4 => Precorrin 5. S-Adenosyl-L-methionine + Precorrin 4 <=> S-Adenosyl-L-homocysteine + Precorrin 5 (R05181, EC 2.1.1.133). Catalysed by precorrin-4/cobalt-precorrin-4 C11-methyltransferase: cobM.
6. Precorrin 5 => Precorrin 6X. Reaction R05219.
7. Precorrin 6X => Precorrin 6Y. Precorrin 6Y + NADP+ <=> Precorrin 6X + NADPH + H+ (R05150, EC 1.3.1.54). Catalysed by precorrin-6A/cobalt-precorrin-6A reductase: cobK.
8. Precorrin 6Y => Precorrin 8X. Reaction R05149.
9. Precorrin 8X => Hydrogenobyrinate. Reaction R05177.
10. Hydrogenobyrinate => Hydrogenobyrinate a,c diamide. Hydrogenobyrinate + 2 L-Glutamine + 2 ATP + 2 H2O <=> Hydrogenobyrinate a,c diamide + 2 Orthophosphate + 2 L-Glutamate + 2 ADP (R05224, EC 6.3.5.9). Catalysed by cobyrinic acid a,c-diamide synthase: cfbB.
11. Hydrogenobyrinate a,c diamide => Cob(II)yrinate a,c diamide. Reaction R05227.

[Siroheme biosynthesis, glutamyl-tRNA => siroheme (module M00846, partly present)]
1. L-Glutamyl-tRNA(Glu) => (S)-4-Amino-5-oxopentanoate. Reaction R04109.
2. (S)-4-Amino-5-oxopentanoate => 5-Aminolevulinate. 5-Aminolevulinate <=> (S)-4-Amino-5-oxopentanoate (R02272, EC 5.4.3.8). Catalysed by glutamate-1-semialdehyde 2,1-aminomutase: hemL (FVF72_01165).
3. 5-Aminolevulinate => Porphobilinogen. 2 5-Aminolevulinate <=> Porphobilinogen + 2 H2O (R00036, EC 4.2.1.24). Catalysed by porphobilinogen synthase: hemB (FVF72_07825).
4. Porphobilinogen => Hydroxymethylbilane. 4 Porphobilinogen + H2O <=> Hydroxymethylbilane + 4 Ammonia (R00084, EC 2.5.1.61). Catalysed by hydroxymethylbilane synthase: hemC (FVF72_07185).
5. Hydroxymethylbilane => Uroporphyrinogen III. Reaction R03165.
6. Uroporphyrinogen III => Precorrin 2. Reaction R03194 (cobA), as in step 1 of module M00924.
7. Precorrin 2 => Sirohydrochlorin. Reaction R03947.
8. Sirohydrochlorin => Siroheme. Reaction R02864.

[Coenzyme F430 biosynthesis, sirohydrochlorin => coenzyme F430 (module M00836, partly present)]
1. Sirohydrochlorin => Nickel-sirohydrochlorin. Sirohydrochlorin + Nickel(2+) <=> Nickel-sirohydrochlorin + 2 H+ (R11626, EC 4.99.1.11). Catalysed by sirohydrochlorin cobalto/nickelchelatase: cfbA.
2. Nickel-sirohydrochlorin => Nickel-sirohydrochlorin a,c-diamide. Reaction R11627.
3. Nickel-sirohydrochlorin a,c-diamide => 15,17(3)-Seco-F430-17(3)-acid. ATP + Nickel-sirohydrochlorin a,c-diamide + 3 Reduced acceptor + H2O <=> ADP + Orthophosphate + 15,17(3)-Seco-F430-17(3)-acid + 3 Acceptor (R11628, EC 6.3.3.7). Catalysed by Ni-sirohydrochlorin a,c-diamide reductive cyclase subunit CfbC: cfbC (FVF72_08355).
4. 15,17(3)-Seco-F430-17(3)-acid => Coenzyme F430. 15,17(3)-Seco-F430-17(3)-acid + ATP <=> Coenzyme F430 + ADP + Orthophosphate (R11629, EC 6.4.1.9). Catalysed by coenzyme F430 synthetase: cfbE (FVF72_07190).

[Further reactions]
* L-Glutamate => L-Glutamyl-tRNA(Glu). tRNA(Glu) + L-Glutamate + ATP <=> L-Glutamyl-tRNA(Glu) + Diphosphate + AMP (R05578, EC 6.1.1.17). Catalysed by glutamyl-tRNA synthetase: gltX (FVF72_01845).
* Adenosyl cobyrinate a,c diamide => Adenosyl cobyrinate hexaamide. Adenosyl cobyrinate a,c diamide + 4 L-Glutamine + 4 ATP + 4 H2O <=> Adenosyl cobyrinate hexaamide + 4 L-Glutamate + 4 Orthophosphate + 4 ADP (R05225, EC 6.3.5.10). Catalysed by adenosylcobyric acid synthase: cobQ (FVF72_07610).
* Adenosyl cobyrinate hexaamide => Adenosyl cobinamide. ATP + Adenosyl cobyrinate hexaamide + (R)-1-Aminopropan-2-ol <=> ADP + Orthophosphate + Adenosyl cobinamide (R07302, EC 6.3.1.10). Catalysed by adenosylcobinamide-phosphate synthase: FVF72_04540.
* Adenosyl cobyrinate hexaamide => Adenosyl cobinamide phosphate. Adenosyl cobyrinate hexaamide + D-1-Aminopropan-2-ol O-phosphate + ATP <=> Adenosyl cobinamide phosphate + ADP + Orthophosphate (R06529, EC 6.3.1.10). Catalysed by adenosylcobinamide-phosphate synthase: FVF72_04540.
* Adenosyl cobinamide phosphate => Adenosine-GDP-cobinamide. Adenosyl cobinamide phosphate + GTP <=> Adenosine-GDP-cobinamide + Diphosphate (R05222, EC 2.7.7.62). Catalysed by adenosylcobinamide-phosphate guanylyltransferase: FVF72_05825.
* Adenosine-GDP-cobinamide + alpha-Ribazole => Cobamide coenzyme. Cobamide coenzyme + GMP <=> Adenosine-GDP-cobinamide + alpha-Ribazole (R05223, EC 2.7.8.26). Catalysed by adenosylcobinamide-GDP ribazoletransferase: cobS (FVF72_06020).
* Fe2+ => Fe3+. Oxygen + 4 Fe2+ + 4 H+ <=> 4 Fe3+ + 2 H2O (R00078, EC 1.16.3.1). Catalysed by bacterioferritin: FVF72_02575.
